Pyrimidine catabolism in Bacillus pumilus ATCC 7061
Subsystem of AGORA 1.03 Bacillus pumilus ATCC 7061, a genome-scale metabolic model of Bacillus pumilus ATCC 7061. It holds 17 reactions and 12 genes.

1. dCTP aminohydrolase (dUMP-forming)
   dCTP + 2 Water => dUMP + Ammonium + Diphosphate  (cytosol)
   Genes: g.2139.peg.2509 or g.2139.peg.3585

2. DCMP Deaminase, EC 3.5.4.12
   dCMP + Water + proton <=> dUMP + Ammonium  (cytosol)
   Genes: g.2139.peg.2628

3. 5-Nucleotidase (dUMP), EC 3.1.3.5, 3.1.3.89
   dUMP + Water => Deoxyuridine + hydrogenphosphate  (cytosol)
   Genes: g.2139.peg.3362 or g.2139.peg.915

4. Dihydropyrimidinase (5, 6-Dihydrouracil), EC 3.5.2.2
   5,6-dihydrouracil + Water => N-carbamoyl-beta-alaninate + proton  (cytosol)
   Genes: g.2139.peg.463

5. DUTP Diphosphatase, EC 3.6.1.-, 3.6.1.23, 3.6.1.9
   dUTP + Water => dUMP + proton + Diphosphate  (cytosol)
   Genes: g.2139.peg.309 or g.2139.peg.103

6. 5-Nucleotidase (UMP), EC 3.1.3.5
   Water + UMP => hydrogenphosphate + Uridine  (cytosol)
   Genes: g.2139.peg.915 or g.2139.peg.3362

7. Pyrimidine-Nucleoside Phosphorylase (Uracil), EC 2.4.2.2, 2.4.2.3
   hydrogenphosphate + Uridine <=> alpha-D-Ribose 1-phosphate + uracil  (cytosol)
   Genes: g.2139.peg.1209

8. pyrimidine nucleoside phosphorylase cytosine
   cytosine + alpha-D-Ribose 1-phosphate <=> Cytidine + hydrogenphosphate  (cytosol)
   Genes: g.2139.peg.1209

9. Cytidine Deaminase, EC 3.5.4.5
   Cytidine + Water + proton => Ammonium + Uridine  (cytosol)
   Genes: (g.2139.peg.2509 or g.2139.peg.3585) or g.2139.peg.1716

10. 5-Nucleotidase (CMP), EC 3.1.3.5, 3.1.3.91
   CMP + Water => Cytidine + hydrogenphosphate  (cytosol)
   Genes: g.2139.peg.915 or g.2139.peg.3362

11. 5-Nucleotidase (dTMP), EC 3.1.3.35, 3.1.3.5, 3.1.3.89
   dTMP + Water => hydrogenphosphate + Thymidine  (cytosol)
   Genes: g.2139.peg.3362 or g.2139.peg.915

12. 5, 6-Dihydrouracil:NAD+ Oxidoreductase
   5,6-dihydrouracil + Nicotinamide adenine dinucleotide => proton + Nicotinamide adenine dinucleotide - reduced + uracil  (cytosol)
   Genes: g.2139.peg.1259

13. 5, 6-Dihydrothymine:NAD+ Oxidoreductase, EC 1.3.1.1
   proton + Nicotinamide adenine dinucleotide - reduced + Thymine => 5,6-dihydrothymine + Nicotinamide adenine dinucleotide  (cytosol)
   Genes: g.2139.peg.1259

14. Dihydropyrimidinase (Dihydrothymine), EC 3.5.2.2
   5,6-dihydrothymine + Water => 3-Ureidoisobutyrate + proton  (cytosol)
   Genes: g.2139.peg.463

15. Deoxycytidine Deaminase, EC 3.5.4.5
   Deoxycytidine + Water + proton => Deoxyuridine + Ammonium  (cytosol)
   Genes: (g.2139.peg.3585 or g.2139.peg.2509) or g.2139.peg.1716

16. 5-Nucleotidase (dCMP), EC 3.1.3.5, 3.1.3.89
   dCMP + Water => Deoxycytidine + hydrogenphosphate  (cytosol)
   Genes: g.2139.peg.3362 or g.2139.peg.915

17. ATP:Deoxycitidine 5-Phosphotransferase
   ATP + Deoxycytidine => ADP + dCMP + proton  (cytosol)
   Genes: g.2139.peg.3988

Genes: g.2139.peg.2509, g.2139.peg.3585, g.2139.peg.1716, g.2139.peg.2628, g.2139.peg.463, g.2139.peg.309, g.2139.peg.103, g.2139.peg.3362, g.2139.peg.915, g.2139.peg.1209, g.2139.peg.1259, g.2139.peg.3988